Porphyrin and chlorophyll metabolism in an organism or community that the file does not name
Subsystem of Lachnoclostridium_13 (cgj-tang/MAMBO_MCMC_run), a genome-scale metabolic model of an organism or community that the file does not name. It holds 38 reactions and 28 genes.
The model file names no subsystems; reactions are grouped by the subsystem or pathway that their identifiers have in BiGG, VMH, KEGG or MetaCyc, so a group may be only a fragment of its pathway.

1. precorrin-6Y:NADP+ oxidoreductase (rxn03492_c0), EC 1.3.1.54
   NADP + Precorrin 6B <-> NADPH + H+ + Precorrin 6A  (cytosol_0)
   Genes: kb|g.2632.peg.1881

2. S-Adenosyl-L-methionine:uroporphyrin-III C-methyltransferase (rxn02056_c0), EC 4.99.1.4
   2 H+ + Siroheme <-> Sirohydrochlorin + Fe2+  (cytosol_0)
   Genes: kb|g.2632.peg.2093

3. sirohydrochlorin cobalt-lyase (rxn04045_c0), EC 4.99.1.3
   2 H+ + Co2+ + Sirohydrochlorin <-> Cobalt-precorrin 2  (cytosol_0)
   Genes: kb|g.2632.peg.4443

4. S-Adenosyl-L-methionine:uroporphyrin-III C-methyltransferase (rxn02774_c0), EC 1.3.1.76
   NAD + Precorrin 2 <-> NADH + H+ + Sirohydrochlorin  (cytosol_0)
   Genes: ((kb|g.2632.peg.2093) or (kb|g.2632.peg.2527)) or (kb|g.2632.peg.2093)

5. Nicotinate-nucleotide:dimethylbenzimidazole (rxn02897_c0), EC 2.4.2.21
   Nicotinate ribonucleotide + Dimethylbenzimidazole <-> H+ + Niacin + alpha-Ribazole 5'-phosphate  (cytosol_0)
   Genes: kb|g.2632.peg.1891

6. alpha-ribazole 5-phosphate phosphatase (rxn03150_c0), EC 3.1.3.73
   H2O + alpha-Ribazole 5'-phosphate -> Phosphate + H+ + alpha-Ribazole  (cytosol_0)
   Genes: kb|g.2632.peg.1777

7. Adenosylcobalamin 5'-phosphate synthase (rxn03538_c0), EC 2.7.8.26
   alpha-Ribazole + Adenosylcobinamide-GDP <-> GMP + Calomide  (cytosol_0)
   Genes: kb|g.2632.peg.1534

8. cob(I)alamin adenosyltransferase (rxn08194_c0), EC 2.5.1.17
   ATP + Cbl <-> Calomide + Triphosphate  (cytosol_0)
   Genes: ((kb|g.2632.peg.95) or (kb|g.2632.peg.790)) or (kb|g.2632.peg.752)

9. ATP:cobinamide Cobeta-adenosyltransferase (rxn05029_c0), EC 2.5.1.17
   ATP + Cobinamide <-> Triphosphate + Adenosyl cobinamide  (cytosol_0)
   Genes: ((kb|g.2632.peg.95) or (kb|g.2632.peg.790)) or (kb|g.2632.peg.752)

10. ATP:cob(I)yrinic acid-a,c-diamide Cobeta-adenosyltransferase (rxn03535_c0), EC 2.5.1.17
   ATP + Cob(I)yrinate diamide <-> Triphosphate + Adenosyl cobyrinate diamide  (cytosol_0)
   Genes: ((kb|g.2632.peg.95) or (kb|g.2632.peg.790)) or (kb|g.2632.peg.752)

11. adenosylcobyric acid synthase (glutamine-hydrolysing) (rxn03540_c0), EC 6.3.5.10
   4 H2O + 4 ATP + 4 L-Glutamine + Adenosyl cobyrinate diamide <-> 4 ADP + 4 Phosphate + 4 L-Glutamate + 4 H+ + Adenosylcobyric acid  (cytosol_0)
   Genes: kb|g.2632.peg.1784

12. rxn06979 (rxn06979_c0), EC 6.3.5.11
   2 H2O + 2 ATP + 2 L-Glutamine + Cobyrinate <-> 2 ADP + 2 Phosphate + 2 L-Glutamate + 2 H+ + Cob(II)yrinate diamide  (cytosol_0)
   Genes: (kb|g.2632.peg.3616) or (kb|g.2632.peg.1267)

13. L-Glutamate:tRNA(Glu) ligase (AMP-forming) (rxn06937_c0), EC 6.1.1.17, 6.1.1.24
   ATP + L-Glutamate + H+ + tRNA-Glu -> PPi + AMP + L-Glutamyl-tRNA-Glu  (cytosol_0)
   Genes: kb|g.2632.peg.470

14. L-glutamate-semialdehyde: NADP+ (rxn06591_c0), EC 1.2.1.70
   NADPH + H+ + L-Glutamyl-tRNA-Glu <-> NADP + L-Glutamate1-semialdehyde + tRNA-Glu  (cytosol_0)
   Genes: kb|g.2632.peg.2842

15. (S)-4-Amino-5-oxopentanoate 4,5-aminomutase (rxn01629_c0), EC 5.4.3.8
   5-Aminolevulinate <-> L-Glutamate1-semialdehyde  (cytosol_0)
   Genes: kb|g.2632.peg.2001

16. adenosylcobyric acid:(R)-1-aminopropan-2-ol ligase (ADP-forming) (rxn05054_c0), EC 6.3.1.10
   ATP + 1-Aminopropan-2-ol + Adenosylcobyric acid <-> ADP + Phosphate + H+ + Adenosyl cobinamide  (cytosol_0)
   Genes: kb|g.2632.peg.1381

17. rxn04413 (rxn04413_c0), EC 2.7.1.156
   GTP + Adenosyl cobinamide <-> GDP + H+ + Adenosyl cobinamide phosphate  (cytosol_0)
   Genes: kb|g.2632.peg.1850

18. adenosylcobyric acid:(R)-1-aminopropan-2-yl phosphate ligase (rxn04384_c0), EC 6.3.1.10
   ATP + (R)-1-Aminopropan-2-yl phosphate + Adenosylcobyric acid <-> ADP + Phosphate + 2 H+ + Adenosyl cobinamide phosphate  (cytosol_0)
   Genes: kb|g.2632.peg.1381

19. Adenosyl cobinamide phosphate guanyltransferase (rxn03537_c0), EC 2.7.7.62
   GTP + H+ + Adenosyl cobinamide phosphate <-> PPi + Adenosylcobinamide-GDP  (cytosol_0)
   Genes: kb|g.2632.peg.1850

20. Adenosyl cobinamide kinase (rxn03536_c0), EC 2.7.1.156
   ATP + Adenosyl cobinamide <-> ADP + H+ + Adenosyl cobinamide phosphate  (cytosol_0)
   Genes: kb|g.2632.peg.1850

21. 5-Aminolevulinate hydro-lyase(adding 5-aminolevulinate and (rxn00029_c0), EC 4.2.1.24
   2 5-Aminolevulinate -> 2 H2O + H+ + Porphobilinogen  (cytosol_0)
   Genes: kb|g.2632.peg.319

22. Porphobilinogen ammonia-lyase (polymerizing) (rxn00060_c0), EC 2.5.1.61, 4.3.1.8
   H2O + 4 Porphobilinogen -> 4 NH3 + Hydroxymethylbilane  (cytosol_0)
   Genes: kb|g.2632.peg.2207

23. Hydroxymethylbilane hydro-lyase(cyclizing) (rxn02264_c0), EC 4.2.1.75
   Hydroxymethylbilane <-> H2O + UroporphyrinogenIII  (cytosol_0)
   Genes: kb|g.2632.peg.2527

24. S-Adenosyl-L-methionine:uroporphyrin-III C-methyltransferase (rxn02287_c0), EC 2.1.1.107
   2 S-Adenosyl-L-methionine + UroporphyrinogenIII <-> 2 S-Adenosyl-homocysteine + 2 H+ + Precorrin 2  (cytosol_0)
   Genes: (kb|g.2632.peg.2093) or (kb|g.2632.peg.2527)

25. S-Adenosyl-L-methionine:precorrin-4 C20-methyltransferase (rxn02775_c0), EC 2.1.1.130
   S-Adenosyl-L-methionine + H+ + Precorrin 2 <-> S-Adenosyl-homocysteine + Precorrin 3A  (cytosol_0)
   Genes: kb|g.2632.peg.1358

26. rxn07589 (rxn07589_c0), EC 2.1.1.196
   S-Adenosyl-L-methionine + Cobalt-precorrin 7 <-> CO2 + S-Adenosyl-homocysteine + Cobalt-precorrin 8  (cytosol_0)
   Genes: kb|g.2632.peg.1404

27. rxn07587 (rxn07587_c0), EC 2.1.1.195
   S-Adenosyl-L-methionine + Cobalt-precorrin 5B <-> S-Adenosyl-homocysteine + H+ + Cobalt-precorrin 6  (cytosol_0)
   Genes: kb|g.2632.peg.1238

28. S-Adenosyl-L-methionine:1-precorrin-6Y C5,15-methyltransferase (rxn03491_c0), EC 2.1.1.132
   2 S-Adenosyl-L-methionine + Precorrin 6B <-> CO2 + 2 S-Adenosyl-homocysteine + 2 H+ + Precorrin 8  (cytosol_0)
   Genes: (kb|g.2632.peg.1404) or (kb|g.2632.peg.1404)

29. S-adenosyl-L-methionine:precorrin-4 C11 methyltransferase (rxn03514_c0), EC 2.1.1.133
   S-Adenosyl-L-methionine + Precorrin 4 <-> S-Adenosyl-homocysteine + H+ + Precorrin 5  (cytosol_0)
   Genes: kb|g.2632.peg.1451

30. rxn07588 (rxn07588_c0), EC 2.1.1.-, 2.1.1.132
   S-Adenosyl-L-methionine + Cobalt-precorrin 6B <-> S-Adenosyl-homocysteine + H+ + Cobalt-precorrin 7  (cytosol_0)
   Genes: kb|g.2632.peg.1404

31. cobalt-precorrin-4 methyltransferase (rxn04048_c0), EC 2.1.1.133
   S-Adenosyl-L-methionine + Cobalt-precorrin 4 <-> S-Adenosyl-homocysteine + Cobalt-precorrin 5  (cytosol_0)
   Genes: kb|g.2632.peg.1451

32. S-Adenosyl-L-methionine:precorrin-3B C17-methyltransferase (rxn03513_c0), EC 2.1.1.131
   S-Adenosyl-L-methionine + Precorrin 3B <-> S-Adenosyl-homocysteine + 2 H+ + Precorrin 4  (cytosol_0)
   Genes: kb|g.2632.peg.1844

33. precorrin-3B C17-methyltransferase (rxn04047_c0), EC 2.1.1.131
   S-Adenosyl-L-methionine + Cobalt-precorrin 3 <-> S-Adenosyl-homocysteine + H+ + Cobalt-precorrin 4  (cytosol_0)
   Genes: kb|g.2632.peg.1844

34. rxn07586 (rxn07586_c0), EC 3.7.1.12
   H2O + Cobalt-precorrin 5 <-> H+ + Acetaldehyde + Cobalt-precorrin 5B  (cytosol_0)
   Genes: kb|g.2632.peg.1663

35. Precorrin 8X 11,12-methylmutase (rxn03512_c0), EC 5.4.1.2, 5.4.99.61
   H+ + Precorrin 8 <-> Hydrogenobyrinate  (cytosol_0)
   Genes: kb|g.2632.peg.1928

36. precorrin-6A reductase (rxn04050_c0), EC 1.3.1.54
   NADPH + H+ + Cobalt-precorrin 6 <-> NADP + Cobalt-precorrin 6B  (cytosol_0)
   Genes: kb|g.2632.peg.1881

37. precorrin-8X methylmutase (rxn04052_c0), EC 5.4.1.2, 5.4.99.60
   Cobalt-precorrin 8 <-> Cobyrinate  (cytosol_0)
   Genes: kb|g.2632.peg.1928

38. L-threonine-O-3-phosphate carboxy-lyase (rxn04385_c0), EC 4.1.1.81
   H+ + L-Threonine phosphate -> CO2 + (R)-1-Aminopropan-2-yl phosphate  (cytosol_0)
   Genes: kb|g.2632.peg.1177